Pathway: Biosynthesis of secondary metabolites - Terrisporobacter vanillatitrophus (part 1 of 2)
KEGG pathway tvt01110
Organism: Terrisporobacter vanillatitrophus (Prokaryotes > Bacteria > Clostridia > Terrisporobacter)
Projected from a reference pathway through KEGG orthologs, so not all of it need apply to this organism.
Only part of this genome's gene assignments is listed here.
Class: Pathway map

Lysine biosynthesis, DAP aminotransferase pathway, aspartate => lysine (module M00527, complete in this genome):
Step 1: L-Aspartate <=> 4-Phospho-L-aspartate. ATP + L-Aspartate <=> ADP + 4-Phospho-L-aspartate (R00480, EC 2.7.2.4). Catalysed by aspartate kinase: lysC_1 (TVTCOM_20190), lysC_2 (TVTCOM_27000).
Step 2: 4-Phospho-L-aspartate <=> L-Aspartate 4-semialdehyde. L-Aspartate 4-semialdehyde + Orthophosphate + NADP+ <=> 4-Phospho-L-aspartate + NADPH + H+ (R02291, EC 1.2.1.11). Catalysed by aspartate-semialdehyde dehydrogenase: asd2 (TVTCOM_04220), asd (TVTCOM_27680).
Step 3: L-Aspartate 4-semialdehyde <=> (2S,4S)-4-Hydroxy-2,3,4,5-tetrahydrodipicolinate. L-Aspartate 4-semialdehyde + Pyruvate <=> (2S,4S)-4-Hydroxy-2,3,4,5-tetrahydrodipicolinate + H2O (R10147, EC 4.3.3.7). Catalysed by 4-hydroxy-tetrahydrodipicolinate synthase: dapA_1 (TVTCOM_04210).
Step 4: (2S,4S)-4-Hydroxy-2,3,4,5-tetrahydrodipicolinate <=> 2,3,4,5-Tetrahydrodipicolinate. 2,3,4,5-Tetrahydrodipicolinate + NAD+ + H2O <=> (2S,4S)-4-Hydroxy-2,3,4,5-tetrahydrodipicolinate + NADH + H+ (R04198, EC 1.17.1.8). Catalysed by 4-hydroxy-tetrahydrodipicolinate reductase: dapB_1 (TVTCOM_04200), dapB_2 (TVTCOM_17270). Alternatively: 2,3,4,5-Tetrahydrodipicolinate + NADP+ + H2O <=> (2S,4S)-4-Hydroxy-2,3,4,5-tetrahydrodipicolinate + NADPH + H+ (R04199, EC 1.17.1.8). Catalysed by 4-hydroxy-tetrahydrodipicolinate reductase: dapB_1, dapB_2.
Step 5: 2,3,4,5-Tetrahydrodipicolinate <=> LL-2,6-Diaminoheptanedioate. LL-2,6-Diaminoheptanedioate + 2-Oxoglutarate <=> 2,3,4,5-Tetrahydrodipicolinate + L-Glutamate + H2O (R07613, EC 2.6.1.83). Catalysed by LL-diaminopimelate aminotransferase: dapL (TVTCOM_06070).
Step 6: LL-2,6-Diaminoheptanedioate <=> meso-2,6-Diaminoheptanedioate (R02735, EC 5.1.1.7). Catalysed by diaminopimelate epimerase: dapF_2 (TVTCOM_29170).
Step 7: meso-2,6-Diaminoheptanedioate <=> L-Lysine. meso-2,6-Diaminoheptanedioate <=> L-Lysine + CO2 (R00451, EC 4.1.1.20). Catalysed by diaminopimelate decarboxylase: lysA_1 (TVTCOM_20200), btrK (TVTCOM_24790).

Threonine biosynthesis, aspartate => homoserine => threonine (module M00018, complete in this genome):
Step 1: L-Aspartate <=> 4-Phospho-L-aspartate. Reaction R00480 (lysC_1, lysC_2), as in step 1 of module M00527.
Step 2: 4-Phospho-L-aspartate <=> L-Aspartate 4-semialdehyde. Reaction R02291 (asd2, asd), as in step 2 of module M00527.
Step 3: L-Aspartate 4-semialdehyde <=> L-Homoserine. L-Homoserine + NAD+ <=> L-Aspartate 4-semialdehyde + NADH + H+ (R01773, EC 1.1.1.3). Catalysed by homoserine dehydrogenase: hom_2 (TVTCOM_24540). Alternatively: L-Homoserine + NADP+ <=> L-Aspartate 4-semialdehyde + NADPH + H+ (R01775, EC 1.1.1.3). Catalysed by homoserine dehydrogenase: hom_2.
Step 4: L-Homoserine <=> O-Phospho-L-homoserine. ATP + L-Homoserine <=> ADP + O-Phospho-L-homoserine (R01771, EC 2.7.1.39). Catalysed by homoserine kinase: thrB (TVTCOM_19760).
Step 5: O-Phospho-L-homoserine <=> L-Threonine. O-Phospho-L-homoserine + H2O <=> L-Threonine + Orthophosphate (R01466, EC 4.2.3.1). Catalysed by threonine synthase: thrC (TVTCOM_19770).

Cysteine biosynthesis, serine => cysteine (module M00021, complete in this genome):
Step 1: L-Serine <=> O-Acetyl-L-serine. L-Serine + Acetyl-CoA <=> O-Acetyl-L-serine + CoA (R00586, EC 2.3.1.30). Catalysed by serine O-acetyltransferase: cysE (TVTCOM_23860).
Step 2: O-Acetyl-L-serine + Hydrogen sulfide <=> L-Cysteine. O-Acetyl-L-serine + Hydrogen sulfide <=> L-Cysteine + Acetate (R00897, EC 2.5.1.47). Catalysed by cysteine synthase: cysK (TVTCOM_23870).

Valine/isoleucine biosynthesis, pyruvate => valine / 2-oxobutanoate => isoleucine (module M00019, partly present):
Step 1: Pyruvate <=> (S)-2-Acetolactate. Reaction R00226.
Step 2: (S)-2-Acetolactate <=> 3-Hydroxy-3-methyl-2-oxobutanoic acid (R05071, EC 1.1.1.86). Catalysed by ketol-acid reductoisomerase: ilvC (TVTCOM_10650).
Step 3: 3-Hydroxy-3-methyl-2-oxobutanoic acid <=> (R)-2,3-Dihydroxy-3-methylbutanoate. (R)-2,3-Dihydroxy-3-methylbutanoate + NADP+ <=> 3-Hydroxy-3-methyl-2-oxobutanoic acid + NADPH + H+ (R04440, EC 1.1.1.86). Catalysed by ketol-acid reductoisomerase: ilvC.
* Alternative to steps 2-3: (S)-2-Acetolactate => (R)-2,3-Dihydroxy-3-methylbutanoate. (R)-2,3-Dihydroxy-3-methylbutanoate + NADP+ <=> (S)-2-Acetolactate + NADPH + H+ (R04439, EC 1.1.1.86). Catalysed by ketol-acid reductoisomerase: ilvC.
Step 4: (R)-2,3-Dihydroxy-3-methylbutanoate <=> 3-Methyl-2-oxobutanoic acid. (R)-2,3-Dihydroxy-3-methylbutanoate <=> 3-Methyl-2-oxobutanoic acid + H2O (R04441, EC 4.2.1.9). Catalysed by dihydroxy-acid dehydratase: ilvD (TVTCOM_22410).
Step 5: 3-Methyl-2-oxobutanoic acid <=> L-Valine. L-Valine + 2-Oxoglutarate <=> 3-Methyl-2-oxobutanoic acid + L-Glutamate (R01214, EC 2.6.1.42). Catalysed by branched-chain amino acid aminotransferase: ilvE (TVTCOM_32430).
Step 6: New starting compound: 2-Oxobutanoate <=> (S)-2-Aceto-2-hydroxybutanoate. Reaction R08648.
Step 7: (S)-2-Aceto-2-hydroxybutanoate <=> (R)-3-Hydroxy-3-methyl-2-oxopentanoate (R05069, EC 1.1.1.86). Catalysed by ketol-acid reductoisomerase: ilvC.
Step 8: (R)-3-Hydroxy-3-methyl-2-oxopentanoate <=> (R)-2,3-Dihydroxy-3-methylpentanoate. (R)-2,3-Dihydroxy-3-methylpentanoate + NADP+ <=> (R)-3-Hydroxy-3-methyl-2-oxopentanoate + NADPH + H+ (R05068, EC 1.1.1.86). Catalysed by ketol-acid reductoisomerase: ilvC.
Step 9: (R)-2,3-Dihydroxy-3-methylpentanoate <=> (S)-3-Methyl-2-oxopentanoic acid. (R)-2,3-Dihydroxy-3-methylpentanoate <=> (S)-3-Methyl-2-oxopentanoic acid + H2O (R05070, EC 4.2.1.9). Catalysed by dihydroxy-acid dehydratase: ilvD.
Step 10: (S)-3-Methyl-2-oxopentanoic acid <=> L-Isoleucine. L-Isoleucine + 2-Oxoglutarate <=> (S)-3-Methyl-2-oxopentanoic acid + L-Glutamate (R02199, EC 2.6.1.42). Catalysed by branched-chain amino acid aminotransferase: ilvE.

Shikimate pathway, phosphoenolpyruvate + erythrose-4P => chorismate (module M00022, partly present):
Step 1: Phosphoenolpyruvate + D-Erythrose 4-phosphate <=> 2-Dehydro-3-deoxy-D-arabino-heptonate 7-phosphate. Phosphoenolpyruvate + D-Erythrose 4-phosphate + H2O <=> 2-Dehydro-3-deoxy-D-arabino-heptonate 7-phosphate + Orthophosphate (R01826, EC 2.5.1.54). Catalysed by 3-deoxy-7-phosphoheptulonate synthase: aroF_1 (TVTCOM_17130), aroF_3 (TVTCOM_34790).
Step 2: 2-Dehydro-3-deoxy-D-arabino-heptonate 7-phosphate <=> 3-Dehydroquinate. 2-Dehydro-3-deoxy-D-arabino-heptonate 7-phosphate <=> 3-Dehydroquinate + Orthophosphate (R03083, EC 4.2.3.4). Catalysed by 3-dehydroquinate synthase: aroB (TVTCOM_10880).
Step 3: 3-Dehydroquinate <=> 3-Dehydroshikimate. 3-Dehydroquinate <=> 3-Dehydroshikimate + H2O (R03084, EC 4.2.1.10). Catalysed by 3-dehydroquinate dehydratase I: aroD (TVTCOM_28290).
Step 4: 3-Dehydroshikimate <=> Shikimate. Shikimate + NADP+ <=> 3-Dehydroshikimate + NADPH + H+ (R02413, EC 1.1.1.25). Catalysed by shikimate dehydrogenase: aroE_3 (TVTCOM_28370).
Step 5: Shikimate <=> Shikimate 3-phosphate. Reaction R02412.
Step 6: Shikimate 3-phosphate <=> 5-O-(1-Carboxyvinyl)-3-phosphoshikimate. Phosphoenolpyruvate + Shikimate 3-phosphate <=> Orthophosphate + 5-O-(1-Carboxyvinyl)-3-phosphoshikimate (R03460, EC 2.5.1.19). Catalysed by 3-phosphoshikimate 1-carboxyvinyltransferase: aroA1 (TVTCOM_10890), aroA (TVTCOM_17140).
Step 7: 5-O-(1-Carboxyvinyl)-3-phosphoshikimate <=> Chorismate. 5-O-(1-Carboxyvinyl)-3-phosphoshikimate <=> Chorismate + Orthophosphate (R01714, EC 4.2.3.5). Catalysed by chorismate synthase: aroC_1 (TVTCOM_10870), aroC_2 (TVTCOM_17150).

Riboflavin biosynthesis, plants and bacteria, GTP => riboflavin/FMN/FAD (module M00125, partly present):
Step 1: GTP <=> 2,5-Diamino-6-(5-phospho-D-ribosylamino)pyrimidin-4(3H)-one. GTP + 4 H2O <=> Formate + 2,5-Diamino-6-(5-phospho-D-ribosylamino)pyrimidin-4(3H)-one + 2 Orthophosphate (R00425, EC 3.5.4.25). Catalysed by 3,4-dihydroxy 2-butanone 4-phosphate synthase / GTP cyclohydrolase II: ribBA (TVTCOM_01590).
Step 2: 2,5-Diamino-6-(5-phospho-D-ribosylamino)pyrimidin-4(3H)-one <=> 5-Amino-6-(5'-phosphoribosylamino)uracil. 2,5-Diamino-6-(5-phospho-D-ribosylamino)pyrimidin-4(3H)-one + H2O <=> 5-Amino-6-(5'-phosphoribosylamino)uracil + Ammonia (R03459, EC 3.5.4.26). Catalysed by diaminohydroxyphosphoribosylaminopyrimidine deaminase / 5-amino-6-(5-phosphoribosylamino)uracil reductase: ribD (TVTCOM_01570).
Step 3: 5-Amino-6-(5'-phosphoribosylamino)uracil <=> 5-Amino-6-(5'-phospho-D-ribitylamino)uracil. 5-Amino-6-(5'-phospho-D-ribitylamino)uracil + NADP+ <=> 5-Amino-6-(5'-phosphoribosylamino)uracil + NADPH + H+ (R03458, EC 1.1.1.193). Catalysed by diaminohydroxyphosphoribosylaminopyrimidine deaminase / 5-amino-6-(5-phosphoribosylamino)uracil reductase: ribD.
Step 4: 5-Amino-6-(5'-phospho-D-ribitylamino)uracil <=> 5-Amino-6-(1-D-ribitylamino)uracil. Reaction R07280.
Step 5: New starting compound: D-Ribulose 5-phosphate <=> L-3,4-Dihydroxybutan-2-one 4-phosphate. D-Ribulose 5-phosphate <=> L-3,4-Dihydroxybutan-2-one 4-phosphate + Formate (R07281, EC 4.1.99.12). Catalysed by 3,4-dihydroxy 2-butanone 4-phosphate synthase / GTP cyclohydrolase II: ribBA.
Step 6: 5-Amino-6-(1-D-ribitylamino)uracil + L-3,4-Dihydroxybutan-2-one 4-phosphate <=> 6,7-Dimethyl-8-(D-ribityl)lumazine. 5-Amino-6-(1-D-ribitylamino)uracil + L-3,4-Dihydroxybutan-2-one 4-phosphate <=> 6,7-Dimethyl-8-(D-ribityl)lumazine + 2 H2O + Orthophosphate (R04457, EC 2.5.1.78). Catalysed by 6,7-dimethyl-8-ribityllumazine synthase: ribH (TVTCOM_01600).
Step 7: 6,7-Dimethyl-8-(D-ribityl)lumazine <=> Riboflavin. 2 6,7-Dimethyl-8-(D-ribityl)lumazine <=> Riboflavin + 5-Amino-6-(1-D-ribitylamino)uracil (R00066, EC 2.5.1.9). Catalysed by riboflavin synthase: ribE (TVTCOM_01580).
Step 8: Riboflavin <=> FMN. Reaction R00549.
Step 9: FMN <=> FAD. Reaction R00161.

Histidine biosynthesis, PRPP => histidine (module M00026, partly present):
Step 1: 5-Phospho-alpha-D-ribose 1-diphosphate <=> 1-(5-Phospho-D-ribosyl)-ATP. 1-(5-Phospho-D-ribosyl)-ATP + Diphosphate <=> ATP + 5-Phospho-alpha-D-ribose 1-diphosphate (R01071, EC 2.4.2.17). Catalysed by ATP phosphoribosyltransferase: hisG (TVTCOM_19000); ATP phosphoribosyltransferase regulatory subunit: hisZ (TVTCOM_18990).
Step 2: 1-(5-Phospho-D-ribosyl)-ATP <=> Phosphoribosyl-AMP. 1-(5-Phospho-D-ribosyl)-ATP + H2O <=> Phosphoribosyl-AMP + Diphosphate (R04035, EC 3.6.1.31). Catalysed by phosphoribosyl-AMP cyclohydrolase / phosphoribosyl-ATP pyrophosphohydrolase: hisI (TVTCOM_19060).
Step 3: Phosphoribosyl-AMP <=> 5-(5-Phospho-D-ribosylaminoformimino)-1-(5-phosphoribosyl)-imidazole-4-carboxamide. Phosphoribosyl-AMP + H2O <=> 5-(5-Phospho-D-ribosylaminoformimino)-1-(5-phosphoribosyl)-imidazole-4-carboxamide (R04037, EC 3.5.4.19). Catalysed by phosphoribosyl-AMP cyclohydrolase / phosphoribosyl-ATP pyrophosphohydrolase: hisI.
Step 4: 5-(5-Phospho-D-ribosylaminoformimino)-1-(5-phosphoribosyl)-imidazole-4-carboxamide <=> N-(5'-Phospho-D-1'-ribulosylformimino)-5-amino-1-(5''-phospho-D-ribosyl)-4-imidazolecarboxamide. Reaction R04640.
Step 5: N-(5'-Phospho-D-1'-ribulosylformimino)-5-amino-1-(5''-phospho-D-ribosyl)-4-imidazolecarboxamide <=> D-erythro-1-(Imidazol-4-yl)glycerol 3-phosphate. N-(5'-Phospho-D-1'-ribulosylformimino)-5-amino-1-(5''-phospho-D-ribosyl)-4-imidazolecarboxamide + L-Glutamine <=> D-erythro-1-(Imidazol-4-yl)glycerol 3-phosphate + 1-(5'-Phosphoribosyl)-5-amino-4-imidazolecarboxamide + L-Glutamate (R04558, EC 4.3.2.10). Catalysed by imidazole glycerol-phosphate synthase subunit HisF: hisF (TVTCOM_19050); imidazole glycerol-phosphate synthase subunit HisH: hisH (TVTCOM_19030).
Step 6: D-erythro-1-(Imidazol-4-yl)glycerol 3-phosphate <=> 3-(Imidazol-4-yl)-2-oxopropyl phosphate. Reaction R03457.
Step 7: 3-(Imidazol-4-yl)-2-oxopropyl phosphate <=> L-Histidinol phosphate. L-Histidinol phosphate + 2-Oxoglutarate <=> 3-(Imidazol-4-yl)-2-oxopropyl phosphate + L-Glutamate (R03243, EC 2.6.1.9). Catalysed by histidinol-phosphate aminotransferase: hisC_1 (TVTCOM_19010).
Step 8: L-Histidinol phosphate <=> L-Histidinol. L-Histidinol phosphate + H2O <=> L-Histidinol + Orthophosphate (R03013, EC 3.1.3.15). Catalysed by histidinol-phosphatase (PHP family): hisK_2 (TVTCOM_09350), hisK_3 (TVTCOM_32600).
Step 9: L-Histidinol <=> L-Histidinal. Reaction R03012.
Step 10: L-Histidinal <=> L-Histidine. Reaction R01163.

C5 isoprenoid biosynthesis, non-mevalonate pathway (module M00096, partly present):
Step 1: D-Glyceraldehyde 3-phosphate + Pyruvate <=> 1-Deoxy-D-xylulose 5-phosphate. Pyruvate + D-Glyceraldehyde 3-phosphate <=> 1-Deoxy-D-xylulose 5-phosphate + CO2 (R05636, EC 2.2.1.7). Catalysed by 1-deoxy-D-xylulose-5-phosphate synthase: dxs_1 (TVTCOM_16990), dxs_2 (TVTCOM_28610).
Step 2: 1-Deoxy-D-xylulose 5-phosphate <=> 2-C-Methyl-D-erythritol 4-phosphate. 2-C-Methyl-D-erythritol 4-phosphate + NADP+ <=> 1-Deoxy-D-xylulose 5-phosphate + NADPH + H+ (R05688, EC 1.1.1.267). Catalysed by 1-deoxy-D-xylulose-5-phosphate reductoisomerase: dxr (TVTCOM_13510).
Step 3: 2-C-Methyl-D-erythritol 4-phosphate <=> 4-(Cytidine 5'-diphospho)-2-C-methyl-D-erythritol. Reaction R05633.
Step 4: 4-(Cytidine 5'-diphospho)-2-C-methyl-D-erythritol <=> 2-Phospho-4-(cytidine 5'-diphospho)-2-C-methyl-D-erythritol. 4-(Cytidine 5'-diphospho)-2-C-methyl-D-erythritol + ATP <=> 2-Phospho-4-(cytidine 5'-diphospho)-2-C-methyl-D-erythritol + ADP (R05634, EC 2.7.1.148). Catalysed by 4-diphosphocytidyl-2-C-methyl-D-erythritol kinase: ispE (TVTCOM_38510).
Step 5: 2-Phospho-4-(cytidine 5'-diphospho)-2-C-methyl-D-erythritol <=> 2-C-Methyl-D-erythritol 2,4-cyclodiphosphate. 2-Phospho-4-(cytidine 5'-diphospho)-2-C-methyl-D-erythritol <=> 2-C-Methyl-D-erythritol 2,4-cyclodiphosphate + CMP (R05637, EC 4.6.1.12). Catalysed by 2-C-methyl-D-erythritol 2,4-cyclodiphosphate synthase: ispF (TVTCOM_00960).
Step 6: 2-C-Methyl-D-erythritol 2,4-cyclodiphosphate <=> 1-Hydroxy-2-methyl-2-butenyl 4-diphosphate. 2-C-Methyl-D-erythritol 2,4-cyclodiphosphate + 2 Reduced ferredoxin <=> 1-Hydroxy-2-methyl-2-butenyl 4-diphosphate + H2O + 2 Oxidized ferredoxin (R08689, EC 1.17.7.1). Catalysed by (E)-4-hydroxy-3-methylbut-2-enyl-diphosphate synthase: ispG (TVTCOM_13530). Alternatively: 1-Hydroxy-2-methyl-2-butenyl 4-diphosphate + H2O + Oxidized flavodoxin <=> 2-C-Methyl-D-erythritol 2,4-cyclodiphosphate + Reduced flavodoxin (R10859, EC 1.17.7.3). Catalysed by (E)-4-hydroxy-3-methylbut-2-enyl-diphosphate synthase: ispG.
Step 7: 1-Hydroxy-2-methyl-2-butenyl 4-diphosphate <=> Isopentenyl diphosphate. Reaction R05884.
Step 8: Isopentenyl diphosphate <=> Dimethylallyl diphosphate. Reaction R01123.

Siroheme biosynthesis, glutamyl-tRNA => siroheme (module M00846, partly present):
Step 1: L-Glutamyl-tRNA(Glu) <=> (S)-4-Amino-5-oxopentanoate. L-Glutamyl-tRNA(Glu) + NADPH + H+ <=> (S)-4-Amino-5-oxopentanoate + tRNA(Glu) + NADP+ (R04109, EC 1.2.1.70). Catalysed by glutamyl-tRNA reductase: hemA (TVTCOM_06810).
Step 2: (S)-4-Amino-5-oxopentanoate <=> 5-Aminolevulinate. Reaction R02272.
Step 3: 5-Aminolevulinate <=> Porphobilinogen. 2 5-Aminolevulinate <=> Porphobilinogen + 2 H2O (R00036, EC 4.2.1.24). Catalysed by porphobilinogen synthase: hemB (TVTCOM_07000).
Step 4: Porphobilinogen <=> Hydroxymethylbilane. 4 Porphobilinogen + H2O <=> Hydroxymethylbilane + 4 Ammonia (R00084, EC 2.5.1.61). Catalysed by hydroxymethylbilane synthase: hemC (TVTCOM_06980).
Step 5: Hydroxymethylbilane <=> Uroporphyrinogen III. Hydroxymethylbilane <=> Uroporphyrinogen III + H2O (R03165, EC 4.2.1.75). Catalysed by uroporphyrinogen III methyltransferase / synthase: nasF (TVTCOM_06990).
Step 6: Uroporphyrinogen III <=> Precorrin 2. 2 S-Adenosyl-L-methionine + Uroporphyrinogen III <=> 2 S-Adenosyl-L-homocysteine + Precorrin 2 (R03194, EC 2.1.1.107). Catalysed by uroporphyrinogen III methyltransferase / synthase: nasF.
Step 7: Precorrin 2 <=> Sirohydrochlorin. Precorrin 2 + NAD+ <=> Sirohydrochlorin + NADH + H+ (R03947, EC 1.3.1.76). Catalysed by precorrin-2 dehydrogenase: sirC (TVTCOM_07020).
Step 8: Sirohydrochlorin <=> Siroheme. Reaction R02864.

Ornithine-ammonia cycle (module M00978, partly present):
Step 1: Ammonia <=> L-Glutamine. Reaction R00253.
Step 2: L-Glutamine <=> Carbamoyl phosphate. 2 ATP + L-Glutamine + HCO3- + H2O <=> 2 ADP + Orthophosphate + L-Glutamate + Carbamoyl phosphate (R00575, EC 6.3.5.5). Catalysed by carbamoyl-phosphate synthase large subunit: carB (TVTCOM_38630); carbamoyl-phosphate synthase small subunit: carA (TVTCOM_38640).
Step 3: Carbamoyl phosphate <=> L-Citrulline. Carbamoyl phosphate + L-Ornithine <=> Orthophosphate + L-Citrulline (R01398, EC 2.1.3.3). Catalysed by ornithine carbamoyltransferase: argF (TVTCOM_20250).
Step 4: L-Citrulline <=> N-(L-Arginino)succinate. ATP + L-Citrulline + L-Aspartate <=> AMP + Diphosphate + N-(L-Arginino)succinate (R01954, EC 6.3.4.5). Catalysed by argininosuccinate synthase: argG (TVTCOM_21250).
Step 5: N-(L-Arginino)succinate <=> L-Arginine. N-(L-Arginino)succinate <=> Fumarate + L-Arginine (R01086, EC 4.3.2.1). Catalysed by argininosuccinate lyase: argH (TVTCOM_31940).
Step 6: L-Arginine <=> CO2 + Ammonia. Reaction R13308.

C10-C20 isoprenoid biosynthesis, bacteria (module M00364, partly present):
Step 1: Dimethylallyl diphosphate + Isopentenyl diphosphate <=> Geranyl diphosphate. Dimethylallyl diphosphate + Isopentenyl diphosphate <=> Diphosphate + Geranyl diphosphate (R01658, EC 2.5.1.1). Catalysed by geranylgeranyl diphosphate synthase, type II: TVTCOM_28630.
Step 2: Geranyl diphosphate + Isopentenyl diphosphate <=> trans,trans-Farnesyl diphosphate. Geranyl diphosphate + Isopentenyl diphosphate <=> Diphosphate + trans,trans-Farnesyl diphosphate (R02003, EC 2.5.1.10). Catalysed by geranylgeranyl diphosphate synthase, type II: TVTCOM_28630.
Step 3: trans,trans-Farnesyl diphosphate + Isopentenyl diphosphate <=> Geranylgeranyl diphosphate. trans,trans-Farnesyl diphosphate + Isopentenyl diphosphate <=> Diphosphate + Geranylgeranyl diphosphate (R02061, EC 2.5.1.29). Catalysed by geranylgeranyl diphosphate synthase, type II: TVTCOM_28630.

Trehalose biosynthesis, D-glucose-1P => trehalose (module M00565, partly present):
Step 1: D-Glucose 1-phosphate <=> ADP-glucose. ATP + D-Glucose 1-phosphate <=> Diphosphate + ADP-glucose (R00948, EC 2.7.7.27). Catalysed by glucose-1-phosphate adenylyltransferase: glgD (TVTCOM_34710), glgC (TVTCOM_34720).
Step 2: ADP-glucose <=> Amylose. ADP-glucose + Amylose <=> ADP + Amylose (R02421, EC 2.4.1.21). Catalysed by starch synthase: glgA (TVTCOM_34700).
Step 3: Amylose <=> Starch (R02110, EC 2.4.1.18). Catalysed by 1,4-alpha-glucan branching enzyme: glgB (TVTCOM_34730).
Step 4: Starch <=> Maltodextrin. Reaction R11261.
Step 5: Maltodextrin <=> 1-alpha-D-[(1->4)-alpha-D-Glucosyl](n-1)-alpha-D-glucopyranoside. Reaction R01824.
Step 6: 1-alpha-D-[(1->4)-alpha-D-Glucosyl](n-1)-alpha-D-glucopyranoside <=> alpha,alpha-Trehalose. Reaction R11256.

Leucine biosynthesis, 2-oxoisovalerate => 2-oxoisocaproate (module M00432, partly present):
Step 1: 3-Methyl-2-oxobutanoic acid + Acetyl-CoA <=> alpha-Isopropylmalate. Reaction R01213.
Step 2: alpha-Isopropylmalate <=> (2R,3S)-3-Isopropylmalate. alpha-Isopropylmalate <=> 2-Isopropylmaleate + H2O (R03968, EC 4.2.1.33). Catalysed by 3-isopropylmalate/(R)-2-methylmalate dehydratase large subunit: dmdA (TVTCOM_24490); 3-isopropylmalate/(R)-2-methylmalate dehydratase small subunit: dmdB (TVTCOM_24480). Then: (2R,3S)-3-Isopropylmalate <=> 2-Isopropylmaleate + H2O (R04001, EC 4.2.1.33). Catalysed by 3-isopropylmalate/(R)-2-methylmalate dehydratase large subunit: dmdA; 3-isopropylmalate/(R)-2-methylmalate dehydratase small subunit: dmdB.
Step 3: (2R,3S)-3-Isopropylmalate => 4-Methyl-2-oxopentanoate. (2R,3S)-3-Isopropylmalate + NAD+ <=> (2S)-2-Isopropyl-3-oxosuccinate + NADH + H+ (R04426, EC 1.1.1.85). Catalysed by 3-isopropylmalate dehydrogenase: leuB_2 (TVTCOM_24470). Then: 4-Methyl-2-oxopentanoate + CO2 <=> (2S)-2-Isopropyl-3-oxosuccinate (R01652). Non-enzymatic.

Further reactions:
* Uroporphyrinogen III <=> Coproporphyrinogen III. Uroporphyrinogen III <=> Coproporphyrinogen III + 4 CO2 (R03197, EC 4.1.1.37). Catalysed by uroporphyrinogen decarboxylase: hemE_2 (TVTCOM_16370), hemE_3 (TVTCOM_17400).
* 2-Phosphoglycolate <=> Glycolate. 2-Phosphoglycolate + H2O <=> Glycolate + Orthophosphate (R01334, EC 3.1.3.18). Catalysed by phosphoglycolate phosphatase: ppaX (TVTCOM_31140).
* Glyoxylate + L-Glutamate <=> 2-Oxoglutarate + Glycine. Glycine + 2-Oxoglutarate <=> Glyoxylate + L-Glutamate (R00372, EC 2.6.1.-). Catalysed by 2-aminoadipate transaminase: lysN_3 (TVTCOM_39100).
* Glycine <=> L-Serine. 5,10-Methylenetetrahydrofolate + Glycine + H2O <=> Tetrahydrofolate + L-Serine (R00945, EC 2.1.2.1). Catalysed by glycine hydroxymethyltransferase: glyA_1 (TVTCOM_05650), glyA_2 (TVTCOM_15350), glyA_3 (TVTCOM_30050).
* Glycine <=> Ammonia. Glycine + Tetrahydrofolate + NAD+ <=> 5,10-Methylenetetrahydrofolate + Ammonia + CO2 + NADH + H+ (R01221, EC 1.4.1.27). Catalysed by glycine cleavage system P protein (glycine dehydrogenase) subunit 1: gcvPA (TVTCOM_06470); dihydrolipoyl dehydrogenase: lpdA (TVTCOM_36130); glycine cleavage system H protein: gcvH_2 (TVTCOM_36070).
* Anthraniloyl-CoA <=> 2-Methylquinolin-4-ol. Anthraniloyl-CoA + 2 Malonyl-CoA <=> 2-Methylquinolin-4-ol + 3 CO2 + 3 CoA (R12049, EC 2.3.1.-). Catalysed by acyl carrier protein: acpP_1 (TVTCOM_05480), acpP_2 (TVTCOM_34010).
* Indoleglycerol phosphate <=> Indole. Indoleglycerol phosphate <=> Indole + D-Glyceraldehyde 3-phosphate (R02340, EC 4.2.1.20). Catalysed by tryptophan synthase beta chain: trpB (TVTCOM_31540).
* L-Methionine <=> S-Adenosyl-L-methionine. Orthophosphate + Diphosphate + S-Adenosyl-L-methionine <=> ATP + L-Methionine + H2O (R00177, EC 2.5.1.6). Catalysed by S-adenosylmethionine synthetase: metK_1 (TVTCOM_31820), metK_2 (TVTCOM_37760).
* Indoleglycerol phosphate <=> L-Tryptophan. L-Serine + Indoleglycerol phosphate <=> L-Tryptophan + D-Glyceraldehyde 3-phosphate + H2O (R02722, EC 4.2.1.20). Catalysed by tryptophan synthase beta chain: trpB.
* dTDP-glucose <=> dTDP-4-oxo-6-deoxy-D-glucose. dTDP-glucose <=> dTDP-4-oxo-6-deoxy-D-glucose + H2O (R06513, EC 4.2.1.46). Catalysed by dTDP-glucose 4,6-dehydratase: rffG (TVTCOM_10140).
* Chorismate <=> Prephenate (R01715, EC 5.4.99.5). Catalysed by chorismate mutase / prephenate dehydratase: pheA (TVTCOM_17160).
